A KEGG organism pathway
Organism: Haloquadratum walsbyi DSM 16790 (Prokaryotes > Archaea > Methanobacteriota > Haloquadratum)
The steps and any description are KEGG's general ones. This genome's genes are matched to them by orthology.

[Reaction sequence 1]
Step 1: Tetrahydrofolate <=> 5,10-Methylenetetrahydrofolate. 5,10-Methylenetetrahydrofolate + Glycine + H2O <=> Tetrahydrofolate + L-Serine (R00945, EC 2.1.2.1). Catalysed by glycine hydroxymethyltransferase: glyA (HQ_2791A).
Step 2: 5,10-Methylenetetrahydrofolate <=> 5,10-Methenyltetrahydrofolate. 5,10-Methylenetetrahydrofolate + NADP+ <=> 5,10-Methenyltetrahydrofolate + NADPH (R01220, EC 1.5.1.5). Catalysed by methylenetetrahydrofolate dehydrogenase (NADP+) / methenyltetrahydrofolate cyclohydrolase: folD (HQ_2790A).
Step 3: 5,10-Methenyltetrahydrofolate <=> 10-Formyltetrahydrofolate. 5,10-Methenyltetrahydrofolate + H2O <=> 10-Formyltetrahydrofolate + H+ (R01655, EC 3.5.4.9). Catalysed by methylenetetrahydrofolate dehydrogenase (NADP+) / methenyltetrahydrofolate cyclohydrolase: folD.
Step 4: 10-Formyltetrahydrofolate <=> Tetrahydrofolate. Tetrahydrofolate + Formate + ATP <=> ADP + Orthophosphate + 10-Formyltetrahydrofolate (R00943, EC 6.3.4.3). Catalysed by formate--tetrahydrofolate ligase: fhs (HQ_1768A).

[Reaction sequence 2 (genes listed for only part of it)]
Step 1: L-Methionine => S-Adenosyl-L-methionine. Orthophosphate + Diphosphate + S-Adenosyl-L-methionine <=> ATP + L-Methionine + H2O (R00177, EC 2.5.1.6). Catalysed by S-adenosylmethionine synthetase: mat (HQ_2584A).
Step 2: S-Adenosyl-L-methionine => S-Adenosyl-L-homocysteine. Reaction R04858. No gene is listed for this step.
Step 3: S-Adenosyl-L-homocysteine => L-Homocysteine. S-Adenosyl-L-homocysteine + H2O <=> Adenosine + L-Homocysteine (R00192, EC 3.13.2.1). Catalysed by adenosylhomocysteinase: ahcY (HQ_3414A).
Step 4: L-Serine + L-Homocysteine => L-Cystathionine. Reaction R01290. No gene is listed for this step.

[Further reactions]
Tetrahydrofolate + N,N-Dimethylglycine => 5,10-Methylenetetrahydrofolate + Sarcosine. N,N-Dimethylglycine + Tetrahydrofolate + Oxygen <=> Sarcosine + 5,10-Methylenetetrahydrofolate + Hydrogen peroxide (R01564, EC 1.5.3.10). Catalysed by dimethylglycine oxidase: dmg2 (HQ_1761A).
Tetrahydrofolate <=> 5,10-Methylenetetrahydrofolate. [Protein]-S8-aminomethyldihydrolipoyllysine + Tetrahydrofolate <=> Dihydrolipoylprotein + 5,10-Methylenetetrahydrofolate + Ammonia (R04125, EC 2.1.2.10). Catalysed by glycine cleavage system T protein (aminomethyltransferase): HQ_3112A.
5,10-Methylenetetrahydrofolate <=> Dihydrofolate. dUMP + 5,10-Methylenetetrahydrofolate <=> Dihydrofolate + dTMP (R02101, EC 2.1.1.45). Catalysed by thymidylate synthase: hts (HQ_2456A).
Dihydrofolate <=> Tetrahydrofolate. Tetrahydrofolate + NAD+ <=> Dihydrofolate + NADH + H+ (R00936, EC 1.5.1.3). Catalysed by dihydrofolate reductase: folA2 (HQ_1842A), folA1 (HQ_2455A).
Dihydrofolate <=> Tetrahydrofolate. Tetrahydrofolate + NADP+ <=> Dihydrofolate + NADPH + H+ (R00939, EC 1.5.1.3). Catalysed by dihydrofolate reductase: folA2, folA1.
5,10-Methylenetetrahydrofolate => 5-Methyltetrahydrofolate. 5-Methyltetrahydrofolate + NAD+ <=> 5,10-Methylenetetrahydrofolate + NADH + H+ (R07168, EC 1.5.1.54). Catalysed by methylenetetrahydrofolate reductase (NADH): HQ_1756A.
5,10-Methenyltetrahydrofolate => Folinic acid. Folinic acid <=> 5,10-Methenyltetrahydrofolate + H2O (R02300, EC 2.1.2.10). Catalysed by glycine cleavage system T protein (aminomethyltransferase): HQ_3112A.
5,10-Methenyltetrahydrofolate => Tetrahydrofolate. 5'-Phosphoribosylglycinamide + 5,10-Methenyltetrahydrofolate + H2O <=> 5'-Phosphoribosyl-N-formylglycinamide + Tetrahydrofolate (R04326, EC 2.1.2.2). Catalysed by phosphoribosylglycinamide/phosphoribosylaminoimidazolecarboxamide formyltransferase: purNH (HQ_1661A).
10-Formyltetrahydrofolate => Tetrahydrofolate. 10-Formyltetrahydrofolate + H2O <=> Formate + Tetrahydrofolate (R00944, EC 3.5.1.10). Catalysed by formyltetrahydrofolate deformylase: purU (HQ_3129A).
10-Formyltetrahydrofolate <=> Tetrahydrofolate. 10-Formyltetrahydrofolate + 5'-Phosphoribosylglycinamide <=> Tetrahydrofolate + 5'-Phosphoribosyl-N-formylglycinamide (R04325, EC 2.1.2.2). Catalysed by phosphoribosylglycinamide/phosphoribosylaminoimidazolecarboxamide formyltransferase: purNH.
10-Formyltetrahydrofolate <=> Tetrahydrofolate. 10-Formyltetrahydrofolate + 1-(5'-Phosphoribosyl)-5-amino-4-imidazolecarboxamide <=> Tetrahydrofolate + 1-(5'-Phosphoribosyl)-5-formamido-4-imidazolecarboxamide (R04560, EC 2.1.2.3). Catalysed by phosphoribosylglycinamide/phosphoribosylaminoimidazolecarboxamide formyltransferase: purNH.
Folate => Tetrahydrofolate. Tetrahydrofolate + 2 NAD+ <=> Folate + 2 NADH + 2 H+ (R00937, EC 1.5.1.3). Catalysed by dihydrofolate reductase: folA2, folA1.
Folate => Tetrahydrofolate. Tetrahydrofolate + 2 NADP+ <=> Folate + 2 NADPH + 2 H+ (R00940, EC 1.5.1.3). Catalysed by dihydrofolate reductase: folA2, folA1.
Folate <=> Dihydrofolate. Dihydrofolate + NAD+ <=> Folate + NADH + H+ (R02235, EC 1.5.1.3). Catalysed by dihydrofolate reductase: folA2, folA1.
Folate <=> Dihydrofolate. Dihydrofolate + NADP+ <=> Folate + NADPH + H+ (R02236, EC 1.5.1.3). Catalysed by dihydrofolate reductase: folA2, folA1.

Name of this pathway: One carbon pool by folate - Haloquadratum walsbyi DSM 16790
KEGG pathway hwa00670
Class: Metabolism > Metabolism of cofactors and vitamins

[Modules complete in this genome]
C1-unit interconversion, prokaryotes (M00140)
